AGORA2 Salmonella enterica subsp enterica serovar Hadar str 2012K 0272: Cholesterol metabolism
Organism: Salmonella enterica subsp enterica serovar Hadar str 2012K 0272
5 reactions and 6 genes.

1. Dimethylallyltranstransferase (DMATT), EC 2.5.1.1
   Dimethylallyl diphosphate + Isopentenyl diphosphate → Geranyl diphosphate + Diphosphate  (cytosol)
   Genes: unknown genes and (WP_000348074.1 or L092_RS0111260) and (WP_001047354.1 or L092_RS0119580)
   Rhea 22411; KEGG R01658; MetaNetX MNXR97512

2. Geranyltranstransferase (GRTT), EC 2.5.1.10
   Geranyl diphosphate + Isopentenyl diphosphate → Farnesyl diphosphate + Diphosphate  (cytosol)
   Genes: ((WP_000348074.1 or L092_RS0111260) and unknown genes and (L092_RS0119580 or WP_001047354.1)) or (WP_000348074.1 or L092_RS0111260)
   Rhea 19364; KEGG R02003; MetaNetX MNXR99634

3. Farnesyltranstransferase (FRTT), EC 2.5.1.29
   Farnesyl diphosphate + Isopentenyl diphosphate → 2-trans,6-trans,10-trans-geranylgeranyl diphosphate(3-) + Diphosphate  (cytosol)
   Genes: L092_RS0119580 or WP_001047354.1
   MetaNetX MNXR55435

4. Farnesyltranstransferase (Trans, Trans, Cis-Geranylgeranyl Diphosphate-Generating) (FT), EC 2.5.1.-
   Farnesyl diphosphate + Isopentenyl diphosphate → Diphosphate + trans,trans,cis-Geranylgeranyl diphosphate  (cytosol)
   Genes: L092_RS0116315
   MetaNetX MNXR99666

5. Squalene epoxidase (nad[c]) (SQLE)
   H+ + NADH + O2 + squalene → (S)-2,3-epoxysqualene + H2O + NAD+  (cytosol)
   Genes: WP_000826818.1
   MetaNetX MNXR4898